Biosynthesis of cofactors - Acidipropionibacterium jensenii
KEGG pathway aji01240
Organism: Acidipropionibacterium jensenii (Prokaryotes > Bacteria > Actinomycetota > Acidipropionibacterium)
Genes are placed on KEGG's reference pathway by orthology. The organism may not use every step.
Only part of this genome's gene assignments is listed here.
Class: Pathway map

NAD biosynthesis, aspartate => quinolinate => NAD (module M00115, complete in this genome)
1) L-Aspartate => Iminoaspartate. L-Aspartate + Oxygen <=> Iminoaspartate + Hydrogen peroxide (R00481, EC 1.4.3.16). Catalysed by L-aspartate oxidase: nadB (C0Z10_07530).
2) Iminoaspartate => Quinolinate. Quinolinate + 2 H2O + Orthophosphate <=> Iminoaspartate + Glycerone phosphate (R04292, EC 2.5.1.72). Catalysed by quinolinate synthase: C0Z10_07525.
3) Quinolinate => Nicotinate D-ribonucleotide. Nicotinate D-ribonucleotide + Diphosphate + CO2 <=> Quinolinate + 5-Phospho-alpha-D-ribose 1-diphosphate (R03348, EC 2.4.2.19). Catalysed by nicotinate-nucleotide pyrophosphorylase (carboxylating): C0Z10_07535.
4) Nicotinate D-ribonucleotide => Deamino-NAD+. ATP + Nicotinate D-ribonucleotide <=> Diphosphate + Deamino-NAD+ (R03005, EC 2.7.7.18). Catalysed by nicotinate-nucleotide adenylyltransferase: C0Z10_08205.
5) Deamino-NAD+ => NAD+. ATP + Deamino-NAD+ + Ammonia <=> AMP + Diphosphate + NAD+ (R00189, EC 6.3.1.5). Catalysed by NAD+ synthase: nadE (C0Z10_05790). Alternatively: ATP + Deamino-NAD+ + L-Glutamine + H2O <=> AMP + Diphosphate + NAD+ + L-Glutamate (R00257, EC 6.3.5.1). Catalysed by NAD+ synthase (glutamine-hydrolysing): C0Z10_13125.

Pyrimidine ribonucleotide biosynthesis, UMP => UDP/UTP,CDP/CTP (module M00052, complete in this genome)
1) UMP <=> UDP. ATP + UMP <=> ADP + UDP (R00158, EC 2.7.4.22). Catalysed by uridylate kinase: C0Z10_04630.
2) UDP <=> UTP. ATP + UDP <=> ADP + UTP (R00156, EC 2.7.4.6). Catalysed by nucleoside-diphosphate kinase: C0Z10_08250.
3) UTP => CTP. ATP + UTP + Ammonia <=> ADP + Orthophosphate + CTP (R00571, EC 6.3.4.2). Catalysed by CTP synthase: C0Z10_05100. Alternatively: ATP + UTP + L-Glutamine + H2O <=> ADP + Orthophosphate + CTP + L-Glutamate (R00573, EC 6.3.4.2). Catalysed by CTP synthase: C0Z10_05100.
4) CTP <=> CDP. ATP + CDP <=> ADP + CTP (R00570, EC 2.7.4.6). Catalysed by nucleoside-diphosphate kinase: C0Z10_08250.

Coenzyme A biosynthesis, pantothenate => CoA (module M00120, complete in this genome)
1) Pantothenate => D-4'-Phosphopantothenate. ATP + Pantothenate <=> ADP + D-4'-Phosphopantothenate (R03018, EC 2.7.1.33). Catalysed by type I pantothenate kinase: C0Z10_03315.
2) D-4'-Phosphopantothenate => (R)-4'-Phosphopantothenoyl-L-cysteine. CTP + D-4'-Phosphopantothenate + L-Cysteine <=> CMP + Diphosphate + (R)-4'-Phosphopantothenoyl-L-cysteine (R04231, EC 6.3.2.5). Catalysed by phosphopantothenoylcysteine decarboxylase / phosphopantothenate---cysteine ligase: coaBC (C0Z10_06535).
3) (R)-4'-Phosphopantothenoyl-L-cysteine => Pantetheine 4'-phosphate. (R)-4'-Phosphopantothenoyl-L-cysteine <=> Pantetheine 4'-phosphate + CO2 (R03269, EC 4.1.1.36). Catalysed by phosphopantothenoylcysteine decarboxylase / phosphopantothenate---cysteine ligase: coaBC.
4) Pantetheine 4'-phosphate => Dephospho-CoA. ATP + Pantetheine 4'-phosphate <=> Diphosphate + Dephospho-CoA (R03035, EC 2.7.7.3). Catalysed by pantetheine-phosphate adenylyltransferase: C0Z10_04820.
5) Dephospho-CoA => CoA. ATP + Dephospho-CoA <=> ADP + CoA (R00130, EC 2.7.1.24). Catalysed by dephospho-CoA kinase: C0Z10_08355.

Adenine ribonucleotide biosynthesis, IMP => ADP,ATP (module M00049, complete in this genome)
1) IMP => N6-(1,2-Dicarboxyethyl)-AMP. GTP + IMP + L-Aspartate <=> GDP + Orthophosphate + N6-(1,2-Dicarboxyethyl)-AMP (R01135, EC 6.3.4.4). Catalysed by adenylosuccinate synthase: C0Z10_02410.
2) N6-(1,2-Dicarboxyethyl)-AMP => AMP. N6-(1,2-Dicarboxyethyl)-AMP <=> Fumarate + AMP (R01083, EC 4.3.2.2). Catalysed by adenylosuccinate lyase: C0Z10_02425.
3) AMP => ADP. ATP + AMP <=> 2 ADP (R00127, EC 2.7.4.3). Catalysed by adenylate kinase: C0Z10_03180.
4) ADP => ATP. ATP + NDP <=> ADP + Nucleoside triphosphate (R00331, EC 2.7.4.6). Catalysed by nucleoside-diphosphate kinase: C0Z10_08250.

C1-unit interconversion, prokaryotes (module M00140, complete in this genome)
1) Tetrahydrofolate => 5,10-Methylenetetrahydrofolate. 5,10-Methylenetetrahydrofolate + Glycine + H2O <=> Tetrahydrofolate + L-Serine (R00945, EC 2.1.2.1). Catalysed by glycine hydroxymethyltransferase: C0Z10_10315.
2) 5,10-Methylenetetrahydrofolate <=> 5,10-Methenyltetrahydrofolate. 5,10-Methylenetetrahydrofolate + NADP+ <=> 5,10-Methenyltetrahydrofolate + NADPH (R01220, EC 1.5.1.5). Catalysed by methylenetetrahydrofolate dehydrogenase (NADP+) / methenyltetrahydrofolate cyclohydrolase: C0Z10_03605.
3) 5,10-Methenyltetrahydrofolate <=> 10-Formyltetrahydrofolate. 5,10-Methenyltetrahydrofolate + H2O <=> 10-Formyltetrahydrofolate + H+ (R01655, EC 3.5.4.9). Catalysed by methylenetetrahydrofolate dehydrogenase (NADP+) / methenyltetrahydrofolate cyclohydrolase: C0Z10_03605.
4) 10-Formyltetrahydrofolate => Tetrahydrofolate. Tetrahydrofolate + Formate + ATP <=> ADP + Orthophosphate + 10-Formyltetrahydrofolate (R00943, EC 6.3.4.3). Catalysed by formate--tetrahydrofolate ligase: C0Z10_00630.

Lipoic acid biosynthesis, plants and bacteria, octanoyl-ACP => dihydrolipoyl-E2/H (module M00881, complete in this genome)
1) Octanoyl-[acp] => [Lipoyl-carrier protein E2]-N6-octanoyl-L-lysine. Octanoyl-[acp] + Lipoyl-carrier protein E2 <=> [Lipoyl-carrier protein E2]-N6-octanoyl-L-lysine + Acyl-carrier protein (R12427, EC 2.3.1.181). Catalysed by lipoyl(octanoyl) transferase: C0Z10_08825.
2) [Lipoyl-carrier protein E2]-N6-octanoyl-L-lysine => Enzyme N6-(dihydrolipoyl)lysine. [Lipoyl-carrier protein E2]-N6-octanoyl-L-lysine + [Fe-S] cluster scaffold protein carrying a [4Fe-4S]2+ cluster + 2 S-Adenosyl-L-methionine + 2 Reduced [2Fe-2S] ferredoxin + 8 H+ <=> Enzyme N6-(dihydrolipoyl)lysine + [Fe-S] cluster scaffold protein + 2 Hydrogen sulfide + 4 Fe2+ + 2 L-Methionine + 2 5'-Deoxyadenosine + 2 Oxidized [2Fe-2S] ferredoxin (R12423, EC 2.8.1.8). Catalysed by lipoyl synthase: lipA (C0Z10_08840).
3) From the substrate of step 1: Octanoyl-[acp] => [Glycine cleavage system H]-N6-octanoyl-L-lysine. Octanoyl-[acp] + Glycine cleavage system H <=> [Glycine cleavage system H]-N6-octanoyl-L-lysine + Acyl-carrier protein (R12428, EC 2.3.1.181). Catalysed by lipoyl(octanoyl) transferase: C0Z10_08825.
4) [Glycine cleavage system H]-N6-octanoyl-L-lysine => Dihydrolipoylprotein. [Glycine cleavage system H]-N6-octanoyl-L-lysine + [Fe-S] cluster scaffold protein carrying a [4Fe-4S]2+ cluster + 2 S-Adenosyl-L-methionine + 2 Reduced [2Fe-2S] ferredoxin + 8 H+ <=> Dihydrolipoylprotein + [Fe-S] cluster scaffold protein + 2 Hydrogen sulfide + 4 Fe2+ + 2 L-Methionine + 2 5'-Deoxyadenosine + 2 Oxidized [2Fe-2S] ferredoxin (R12424, EC 2.8.1.8). Catalysed by lipoyl synthase: lipA.

Cobalamin biosynthesis, anaerobic, uroporphyrinogen III => sirohydrochlorin => cobyrinate a,c-diamide (module M00924, partly present)
1) Uroporphyrinogen III => Precorrin 2. 2 S-Adenosyl-L-methionine + Uroporphyrinogen III <=> 2 S-Adenosyl-L-homocysteine + Precorrin 2 (R03194, EC 2.1.1.107). Catalysed by uroporphyrin-III C-methyltransferase: cobA (C0Z10_00400); uroporphyrinogen III methyltransferase / synthase: C0Z10_02160.
2) Precorrin 2 => Sirohydrochlorin. Reaction R03947.
3) Sirohydrochlorin => Cobalt-sirohydrochlorin. Sirohydrochlorin + Cobalt ion <=> Cobalt-sirohydrochlorin + 2 H+ (R05807, EC 4.99.1.3). Catalysed by sirohydrochlorin cobaltochelatase: C0Z10_10185.
4) Cobalt-sirohydrochlorin => Cobalt-factor III. Cobalt-sirohydrochlorin + S-Adenosyl-L-methionine <=> Cobalt-factor III + S-Adenosyl-L-homocysteine (R05808, EC 2.1.1.151). Catalysed by precorrin-2/cobalt-factor-2 C20-methyltransferase: cobI (C0Z10_10200).
5) Cobalt-factor III => Cobalt-precorrin 4. S-Adenosyl-L-methionine + Cobalt-factor III + Reduced acceptor <=> S-Adenosyl-L-homocysteine + Cobalt-precorrin 4 + Acceptor (R11580, EC 2.1.1.272). Catalysed by cobalt-precorrin 5A hydrolase / cobalt-factor III methyltransferase / precorrin-3B C17-methyltransferase: C0Z10_10190.
6) Cobalt-precorrin 4 => Cobalt-precorrin 5A. Reaction R05810.
7) Cobalt-precorrin 5A => Cobalt-precorrin 5B. Cobalt-precorrin 5A + H2O <=> Cobalt-precorrin 5B + Acetaldehyde (R07772, EC 3.7.1.12). Catalysed by cobalt-precorrin 5A hydrolase / cobalt-factor III methyltransferase / precorrin-3B C17-methyltransferase: C0Z10_10190.
8) Cobalt-precorrin 5B => Cobalt-precorrin 6. Reaction R07773.
9) Cobalt-precorrin 6 => Cobalt-dihydro-precorrin 6. Cobalt-precorrin 6 + NADH + H+ <=> Cobalt-dihydro-precorrin 6 + NAD+ (R05812, EC 1.3.1.106). Catalysed by precorrin-6A/cobalt-precorrin-6A reductase: C0Z10_00405.
10) Cobalt-dihydro-precorrin 6 => Cobalt-precorrin 7. Cobalt-dihydro-precorrin 6 + S-Adenosyl-L-methionine <=> Cobalt-precorrin 7 + S-Adenosyl-L-homocysteine + CO2 (R07774, EC 2.1.1.196). Catalysed by precorrin-6B C5,15-methyltransferase / cobalt-precorrin-6B C5,C15-methyltransferase: cbiT (C0Z10_00385).
11) Cobalt-precorrin 7 => Cobalt-precorrin 8. Cobalt-precorrin 7 + S-Adenosyl-L-methionine <=> Cobalt-precorrin 8 + S-Adenosyl-L-homocysteine (R07775, EC 2.1.1.289). Catalysed by precorrin-6B C5,15-methyltransferase / cobalt-precorrin-6B C5,C15-methyltransferase: cbiT.
12) Cobalt-precorrin 8 <=> Cobyrinate (R05814, EC 5.4.99.60). Catalysed by precorrin-8X/cobalt-precorrin-8 methylmutase: C0Z10_00360.
13) Cobyrinate => Cob(II)yrinate a,c diamide. Cobyrinate + 2 L-Glutamine + 2 ATP + 2 H2O <=> Cob(II)yrinate a,c diamide + 2 L-Glutamate + 2 ADP + 2 Orthophosphate (R05815, EC 6.3.5.11). Catalysed by cobyrinic acid a,c-diamide synthase: C0Z10_00395.

Heme biosynthesis, plants and bacteria, glutamate => heme (module M00121, partly present)
1) L-Glutamate => L-Glutamyl-tRNA(Glu). tRNA(Glu) + L-Glutamate + ATP <=> L-Glutamyl-tRNA(Glu) + Diphosphate + AMP (R05578, EC 6.1.1.17). Catalysed by glutamyl-tRNA synthetase: C0Z10_03030, C0Z10_05135.
2) L-Glutamyl-tRNA(Glu) => (S)-4-Amino-5-oxopentanoate. L-Glutamyl-tRNA(Glu) + NADPH + H+ <=> (S)-4-Amino-5-oxopentanoate + tRNA(Glu) + NADP+ (R04109, EC 1.2.1.70). Catalysed by glutamyl-tRNA reductase: C0Z10_02085.
3) (S)-4-Amino-5-oxopentanoate => 5-Aminolevulinate. 5-Aminolevulinate <=> (S)-4-Amino-5-oxopentanoate (R02272, EC 5.4.3.8). Catalysed by glutamate-1-semialdehyde 2,1-aminomutase: hemL (C0Z10_02055).
4) 5-Aminolevulinate => Porphobilinogen. 2 5-Aminolevulinate <=> Porphobilinogen + 2 H2O (R00036, EC 4.2.1.24). Catalysed by porphobilinogen synthase: C0Z10_02060.
5) Porphobilinogen => Hydroxymethylbilane. 4 Porphobilinogen + H2O <=> Hydroxymethylbilane + 4 Ammonia (R00084, EC 2.5.1.61). Catalysed by hydroxymethylbilane synthase: C0Z10_02070.
6) Hydroxymethylbilane => Uroporphyrinogen III. Hydroxymethylbilane <=> Uroporphyrinogen III + H2O (R03165, EC 4.2.1.75). Catalysed by uroporphyrinogen-III synthase: C0Z10_02065; uroporphyrinogen III methyltransferase / synthase: C0Z10_02160.
7) Uroporphyrinogen III => Coproporphyrinogen III. Uroporphyrinogen III <=> Coproporphyrinogen III + 4 CO2 (R03197, EC 4.1.1.37). Catalysed by uroporphyrinogen decarboxylase: C0Z10_02080.
8) Coproporphyrinogen III => Protoporphyrinogen IX. Reaction R03220 or R06895.
9) Protoporphyrinogen IX => Protoporphyrin. Protoporphyrinogen IX + 3 Oxygen <=> Protoporphyrin + 3 Hydrogen peroxide (R03222, EC 1.3.3.4). Catalysed by protoporphyrinogen/coproporphyrinogen III oxidase: C0Z10_02075.
10) Protoporphyrin => Heme. Protoporphyrin + Fe2+ <=> Heme + 2 H+ (R00310, EC 4.98.1.1). Catalysed by protoporphyrin/coproporphyrin ferrochelatase: C0Z10_02090, C0Z10_12430.

Cobalamin biosynthesis, cobyrinate a,c-diamide => cobalamin (module M00122, partly present)
1) Cob(II)yrinate a,c diamide => Adenosyl cobyrinate a,c diamide. 2 ATP + 2 Cob(II)yrinate a,c diamide + [Reduced NADPH---hemoprotein reductase] <=> 2 Triphosphate + 2 Adenosyl cobyrinate a,c diamide + [Oxidized NADPH---hemoprotein reductase] (R12184, EC 2.5.1.17). Catalysed by cob(I)alamin adenosyltransferase: C0Z10_01400, C0Z10_05865; cob(I)alamin adenosyltransferase: cobO (C0Z10_00390).
2) Adenosyl cobyrinate a,c diamide => Adenosyl cobyrinate hexaamide. Adenosyl cobyrinate a,c diamide + 4 L-Glutamine + 4 ATP + 4 H2O <=> Adenosyl cobyrinate hexaamide + 4 L-Glutamate + 4 Orthophosphate + 4 ADP (R05225, EC 6.3.5.10). Catalysed by adenosylcobyric acid synthase: C0Z10_10205.
3) Adenosyl cobyrinate hexaamide => Adenosyl cobinamide. ATP + Adenosyl cobyrinate hexaamide + (R)-1-Aminopropan-2-ol <=> ADP + Orthophosphate + Adenosyl cobinamide (R07302, EC 6.3.1.10). Catalysed by adenosylcobinamide-phosphate synthase: C0Z10_10210.
4) Adenosyl cobinamide => Adenosyl cobinamide phosphate. Adenosyl cobinamide + ATP <=> Adenosyl cobinamide phosphate + ADP (R05221, EC 2.7.1.156). Catalysed by adenosylcobinamide kinase / adenosylcobinamide-phosphate guanylyltransferase: C0Z10_00415. Alternatively: Adenosyl cobinamide + GTP <=> Adenosyl cobinamide phosphate + GDP (R06558, EC 2.7.1.156). Catalysed by adenosylcobinamide kinase / adenosylcobinamide-phosphate guanylyltransferase: C0Z10_00415.
  Alternative to steps 3-4: Adenosyl cobyrinate hexaamide => Adenosyl cobinamide phosphate. Adenosyl cobyrinate hexaamide + D-1-Aminopropan-2-ol O-phosphate + ATP <=> Adenosyl cobinamide phosphate + ADP + Orthophosphate (R06529, EC 6.3.1.10). Catalysed by adenosylcobinamide-phosphate synthase: C0Z10_10210.
5) Adenosyl cobinamide phosphate => Adenosine-GDP-cobinamide. Adenosyl cobinamide phosphate + GTP <=> Adenosine-GDP-cobinamide + Diphosphate (R05222, EC 2.7.7.62). Catalysed by adenosylcobinamide kinase / adenosylcobinamide-phosphate guanylyltransferase: C0Z10_00415.
6) New starting compound: Dimethylbenzimidazole => N1-(5-Phospho-alpha-D-ribosyl)-5,6-dimethylbenzimidazole. Nicotinate D-ribonucleotide + Dimethylbenzimidazole <=> Nicotinate + N1-(5-Phospho-alpha-D-ribosyl)-5,6-dimethylbenzimidazole + H+ (R04148, EC 2.4.2.21). Catalysed by nicotinate-nucleotide--dimethylbenzimidazole phosphoribosyltransferase: cobT (C0Z10_00410).
7) N1-(5-Phospho-alpha-D-ribosyl)-5,6-dimethylbenzimidazole => alpha-Ribazole. Reaction R04594.
8) Adenosine-GDP-cobinamide + alpha-Ribazole => Cobamide coenzyme. Cobamide coenzyme + GMP <=> Adenosine-GDP-cobinamide + alpha-Ribazole (R05223, EC 2.7.8.26). Catalysed by adenosylcobinamide-GDP ribazoletransferase: C0Z10_00420.

Riboflavin biosynthesis, plants and bacteria, GTP => riboflavin/FMN/FAD (module M00125, partly present)
1) GTP => 2,5-Diamino-6-(5-phospho-D-ribosylamino)pyrimidin-4(3H)-one. GTP + 4 H2O <=> Formate + 2,5-Diamino-6-(5-phospho-D-ribosylamino)pyrimidin-4(3H)-one + 2 Orthophosphate (R00425, EC 3.5.4.25). Catalysed by 3,4-dihydroxy 2-butanone 4-phosphate synthase / GTP cyclohydrolase II: ribB (C0Z10_03575).
2) 2,5-Diamino-6-(5-phospho-D-ribosylamino)pyrimidin-4(3H)-one => 5-Amino-6-(5'-phosphoribosylamino)uracil. 2,5-Diamino-6-(5-phospho-D-ribosylamino)pyrimidin-4(3H)-one + H2O <=> 5-Amino-6-(5'-phosphoribosylamino)uracil + Ammonia (R03459, EC 3.5.4.26). Catalysed by diaminohydroxyphosphoribosylaminopyrimidine deaminase / 5-amino-6-(5-phosphoribosylamino)uracil reductase: ribD (C0Z10_03565).
3) 5-Amino-6-(5'-phosphoribosylamino)uracil => 5-Amino-6-(5'-phospho-D-ribitylamino)uracil. 5-Amino-6-(5'-phospho-D-ribitylamino)uracil + NADP+ <=> 5-Amino-6-(5'-phosphoribosylamino)uracil + NADPH + H+ (R03458, EC 1.1.1.193). Catalysed by diaminohydroxyphosphoribosylaminopyrimidine deaminase / 5-amino-6-(5-phosphoribosylamino)uracil reductase: ribD.
4) 5-Amino-6-(5'-phospho-D-ribitylamino)uracil => 5-Amino-6-(1-D-ribitylamino)uracil. Reaction R07280.
5) New starting compound: D-Ribulose 5-phosphate => L-3,4-Dihydroxybutan-2-one 4-phosphate. D-Ribulose 5-phosphate <=> L-3,4-Dihydroxybutan-2-one 4-phosphate + Formate (R07281, EC 4.1.99.12). Catalysed by 3,4-dihydroxy 2-butanone 4-phosphate synthase / GTP cyclohydrolase II: ribB.
6) 5-Amino-6-(1-D-ribitylamino)uracil + L-3,4-Dihydroxybutan-2-one 4-phosphate => 6,7-Dimethyl-8-(D-ribityl)lumazine. 5-Amino-6-(1-D-ribitylamino)uracil + L-3,4-Dihydroxybutan-2-one 4-phosphate <=> 6,7-Dimethyl-8-(D-ribityl)lumazine + 2 H2O + Orthophosphate (R04457, EC 2.5.1.78). Catalysed by 6,7-dimethyl-8-ribityllumazine synthase: C0Z10_03580.
7) 6,7-Dimethyl-8-(D-ribityl)lumazine => Riboflavin. 2 6,7-Dimethyl-8-(D-ribityl)lumazine <=> Riboflavin + 5-Amino-6-(1-D-ribitylamino)uracil (R00066, EC 2.5.1.9). Catalysed by riboflavin synthase: C0Z10_03570.
8) Riboflavin => FMN. ATP + Riboflavin <=> ADP + FMN (R00549, EC 2.7.1.26). Catalysed by riboflavin kinase / FMN adenylyltransferase: C0Z10_04730.
9) FMN => FAD. ATP + FMN <=> Diphosphate + FAD (R00161, EC 2.7.7.2). Catalysed by riboflavin kinase / FMN adenylyltransferase: C0Z10_04730.

Heme biosynthesis, bacteria, glutamyl-tRNA => coproporphyrin III => heme (module M00926, partly present)
1) L-Glutamyl-tRNA(Glu) => (S)-4-Amino-5-oxopentanoate. Reaction R04109 (C0Z10_02085), as in step 2 of module M00121.
2) (S)-4-Amino-5-oxopentanoate => 5-Aminolevulinate. Reaction R02272 (hemL), as in step 3 of module M00121.
3) 5-Aminolevulinate => Porphobilinogen. Reaction R00036 (C0Z10_02060), as in step 4 of module M00121.
4) Porphobilinogen => Hydroxymethylbilane. Reaction R00084 (C0Z10_02070), as in step 5 of module M00121.
5) Hydroxymethylbilane => Uroporphyrinogen III. Reaction R03165 (C0Z10_02065, C0Z10_02160), as in step 6 of module M00121.
6) Uroporphyrinogen III => Coproporphyrinogen III. Reaction R03197 (C0Z10_02080), as in step 7 of module M00121.
7) Coproporphyrinogen III => Coproporphyrin III. Coproporphyrinogen III + 3 Oxygen <=> Coproporphyrin III + 3 Hydrogen peroxide (R04178, EC 1.3.3.15). Catalysed by protoporphyrinogen/coproporphyrinogen III oxidase: C0Z10_02075.
8) Coproporphyrin III => Fe-coproporphyrin III. Fe-coproporphyrin III + 2 H+ <=> Coproporphyrin III + Fe2+ (R11329, EC 4.99.1.9). Catalysed by protoporphyrin/coproporphyrin ferrochelatase: C0Z10_02090, C0Z10_12430.
9) Fe-coproporphyrin III => Heme. Reaction R11522.

Cobalamin biosynthesis, aerobic, uroporphyrinogen III => precorrin 2 => cobyrinate a,c-diamide (module M00925, partly present)
1) Uroporphyrinogen III => Precorrin 2. Reaction R03194 (cobA, C0Z10_02160), as in step 1 of module M00924.
2) Precorrin 2 => Precorrin 3A. S-Adenosyl-L-methionine + Precorrin 2 <=> S-Adenosyl-L-homocysteine + Precorrin 3A + H+ (R03948, EC 2.1.1.130). Catalysed by precorrin-2/cobalt-factor-2 C20-methyltransferase: cobI.
3) Precorrin 3A => Precorrin 3B. Reaction R05217.
4) Precorrin 3B => Precorrin 4. S-Adenosyl-L-methionine + Precorrin 3B <=> S-Adenosyl-L-homocysteine + Precorrin 4 (R05180, EC 2.1.1.131). Catalysed by cobalt-precorrin 5A hydrolase / cobalt-factor III methyltransferase / precorrin-3B C17-methyltransferase: C0Z10_10190.
5) Precorrin 4 => Precorrin 5. Reaction R05181.
6) Precorrin 5 => Precorrin 6X. Precorrin 6X + Acetate + S-Adenosyl-L-homocysteine <=> Precorrin 5 + S-Adenosyl-L-methionine + H2O (R05219, EC 2.1.1.152). Catalysed by precorrin-6A synthase: cobF (C0Z10_08390).
7) Precorrin 6X => Precorrin 6Y. Precorrin 6Y + NADP+ <=> Precorrin 6X + NADPH + H+ (R05150, EC 1.3.1.54). Catalysed by precorrin-6A/cobalt-precorrin-6A reductase: C0Z10_00405.
8) Precorrin 6Y => Precorrin 8X. 2 S-Adenosyl-L-methionine + Precorrin 6Y <=> 2 S-Adenosyl-L-homocysteine + Precorrin 8X + CO2 (R05149, EC 2.1.1.132). Catalysed by precorrin-6B C5,15-methyltransferase / cobalt-precorrin-6B C5,C15-methyltransferase: cbiT.
9) Precorrin 8X <=> Hydrogenobyrinate (R05177, EC 5.4.99.61). Catalysed by precorrin-8X/cobalt-precorrin-8 methylmutase: C0Z10_00360.
10) Hydrogenobyrinate => Hydrogenobyrinate a,c diamide. Hydrogenobyrinate + 2 L-Glutamine + 2 ATP + 2 H2O <=> Hydrogenobyrinate a,c diamide + 2 Orthophosphate + 2 L-Glutamate + 2 ADP (R05224, EC 6.3.5.9). Catalysed by cobyrinic acid a,c-diamide synthase: C0Z10_00395.
11) Hydrogenobyrinate a,c diamide => Cob(II)yrinate a,c diamide. Reaction R05227.

De novo pyrimidine biosynthesis, glutamine (+ PRPP) => UMP (module M00051, partly present)
1) L-Glutamine => Carbamoyl phosphate. 2 ATP + L-Glutamine + HCO3- + H2O <=> 2 ADP + Orthophosphate + L-Glutamate + Carbamoyl phosphate (R00575, EC 6.3.5.5). Catalysed by carbamoyl-phosphate synthase large subunit: C0Z10_07285; carbamoyl-phosphate synthase small subunit: C0Z10_07290.
2) Carbamoyl phosphate => N-Carbamoyl-L-aspartate. Carbamoyl phosphate + L-Aspartate <=> Orthophosphate + N-Carbamoyl-L-aspartate (R01397, EC 2.1.3.2). Catalysed by aspartate carbamoyltransferase catalytic subunit: C0Z10_00505.
3) N-Carbamoyl-L-aspartate => (S)-Dihydroorotate. (S)-Dihydroorotate + H2O <=> N-Carbamoyl-L-aspartate (R01993, EC 3.5.2.3). Catalysed by dihydroorotase: C0Z10_07295.
4) (S)-Dihydroorotate => Orotate. (S)-Dihydroorotate + Fumarate <=> Orotate + Succinate (R01867, EC 1.3.98.1). Catalysed by dihydroorotate dehydrogenase (fumarate): C0Z10_11770. Alternatively: (S)-Dihydroorotate + NAD+ <=> Orotate + H+ + NADH (R01869, EC 1.3.1.14). Catalysed by dihydroorotate dehydrogenase electron transfer subunit: C0Z10_07280; dihydroorotate dehydrogenase (NAD+) catalytic subunit: C0Z10_07275.
5) Orotate + 5-Phospho-alpha-D-ribose 1-diphosphate => Orotidine 5'-phosphate. Orotidine 5'-phosphate + Diphosphate <=> Orotate + 5-Phospho-alpha-D-ribose 1-diphosphate (R01870, EC 2.4.2.10). Catalysed by orotate phosphoribosyltransferase: C0Z10_07265.
6) Orotidine 5'-phosphate => UMP. Orotidine 5'-phosphate <=> UMP + CO2 (R00965, EC 4.1.1.23). Catalysed by orotidine-5'-phosphate decarboxylase: C0Z10_07270.

Menaquinone biosynthesis, chorismate (+ polyprenyl-PP) => menaquinol (module M00116, partly present)
1) Chorismate <=> Isochorismate (R01717, EC 5.4.4.2). Catalysed by menaquinone-specific isochorismate synthase: C0Z10_02755, C0Z10_07965.
2) Isochorismate => 2-Succinyl-5-enolpyruvyl-6-hydroxy-3-cyclohexene-1-carboxylate. Isochorismate + 2-Oxoglutarate <=> 2-Succinyl-5-enolpyruvyl-6-hydroxy-3-cyclohexene-1-carboxylate + CO2 (R08165, EC 2.2.1.9). Catalysed by 2-succinyl-5-enolpyruvyl-6-hydroxy-3-cyclohexene-1-carboxylate synthase: menD (C0Z10_07975).
3) 2-Succinyl-5-enolpyruvyl-6-hydroxy-3-cyclohexene-1-carboxylate => (1R,6R)-6-Hydroxy-2-succinylcyclohexa-2,4-diene-1-carboxylate. Reaction R08166.
4) (1R,6R)-6-Hydroxy-2-succinylcyclohexa-2,4-diene-1-carboxylate => 2-Succinylbenzoate. 2-Succinylbenzoate + H2O <=> (1R,6R)-6-Hydroxy-2-succinylcyclohexa-2,4-diene-1-carboxylate (R04031, EC 4.2.1.113). Catalysed by o-succinylbenzoate synthase: C0Z10_07980, menC (C0Z10_10335).
5) 2-Succinylbenzoate => 2-Succinylbenzoyl-CoA. ATP + 2-Succinylbenzoate + CoA <=> AMP + Diphosphate + 2-Succinylbenzoyl-CoA (R04030, EC 6.2.1.26). Catalysed by o-succinylbenzoate---CoA ligase: C0Z10_07960.
6) 2-Succinylbenzoyl-CoA => 1,4-Dihydroxy-2-naphthoyl-CoA. 2-Succinylbenzoyl-CoA <=> 1,4-Dihydroxy-2-naphthoyl-CoA + H2O (R07263, EC 4.1.3.36). Catalysed by naphthoate synthase: C0Z10_07945.
7) 1,4-Dihydroxy-2-naphthoyl-CoA => 1,4-Dihydroxy-2-naphthoate. Reaction R07262.
8) 1,4-Dihydroxy-2-naphthoate + all-trans-Polyprenyl diphosphate => Demethylmenaquinol. all-trans-Polyprenyl diphosphate + 1,4-Dihydroxy-2-naphthoate <=> Demethylmenaquinol + Diphosphate + CO2 (R10757, EC 2.5.1.74). Catalysed by 1,4-dihydroxy-2-naphthoate polyprenyltransferase: C0Z10_02710.
9) Demethylmenaquinol => Menaquinol. Demethylmenaquinol + S-Adenosyl-L-methionine <=> Menaquinol + S-Adenosyl-L-homocysteine (R09736, EC 2.1.1.163). Catalysed by demethylmenaquinone methyltransferase / 2-methoxy-6-polyprenyl-1,4-benzoquinol methylase: C0Z10_02730.

Tetrahydrofolate biosynthesis, mediated by ribA and trpF, GTP => THF (module M00840, partly present)
1) GTP => 2,5-Diamino-6-(5-phospho-D-ribosylamino)pyrimidin-4(3H)-one. Reaction R00425 (ribB), as in step 1 of module M00125.
2) 2,5-Diamino-6-(5-phospho-D-ribosylamino)pyrimidin-4(3H)-one => Dihydroneopterin phosphate. Reaction R11072.
3) Dihydroneopterin phosphate => 7,8-Dihydroneopterin. Reaction R04621.
4) 7,8-Dihydroneopterin => 6-(Hydroxymethyl)-7,8-dihydropterin. 7,8-Dihydroneopterin <=> Glycolaldehyde + 6-(Hydroxymethyl)-7,8-dihydropterin (R03504, EC 4.1.2.25). Catalysed by 7,8-dihydroneopterin aldolase/epimerase/oxygenase: folB (C0Z10_01935).
5) 6-(Hydroxymethyl)-7,8-dihydropterin => 6-Hydroxymethyl-7,8-dihydropterin diphosphate. ATP + 6-(Hydroxymethyl)-7,8-dihydropterin <=> AMP + 6-Hydroxymethyl-7,8-dihydropterin diphosphate (R03503, EC 2.7.6.3). Catalysed by 2-amino-4-hydroxy-6-hydroxymethyldihydropteridine diphosphokinase: folK (C0Z10_01940).
6) From the product of step 4: 6-(Hydroxymethyl)-7,8-dihydropterin => Dihydropteroate. 6-(Hydroxymethyl)-7,8-dihydropterin + 4-Aminobenzoate <=> Dihydropteroate + H2O (R03066, EC 2.5.1.15). Catalysed by dihydropteroate synthase: folP (C0Z10_01930), folP (C0Z10_10240).
7) From the product of step 5: 6-Hydroxymethyl-7,8-dihydropterin diphosphate => Dihydropteroate. 6-Hydroxymethyl-7,8-dihydropterin diphosphate + 4-Aminobenzoate <=> Diphosphate + Dihydropteroate (R03067, EC 2.5.1.15). Catalysed by dihydropteroate synthase: folP.
8) Dihydropteroate => Dihydrofolate. ATP + Dihydropteroate + L-Glutamate <=> ADP + Orthophosphate + Dihydrofolate (R02237, EC 6.3.2.12, 6.3.2.17). Catalysed by dihydrofolate synthase / folylpolyglutamate synthase: C0Z10_08260.
9) Dihydrofolate <=> Tetrahydrofolate. Tetrahydrofolate + NAD+ <=> Dihydrofolate + NADH + H+ (R00936, EC 1.5.1.3). Catalysed by dihydrofolate reductase: C0Z10_03910. Alternatively: Tetrahydrofolate + NADP+ <=> Dihydrofolate + NADPH + H+ (R00939, EC 1.5.1.3). Catalysed by dihydrofolate reductase: C0Z10_03910.

Thiamine biosynthesis, archaea, AIR (+ NAD+) => TMP/TPP (module M00896, partly present)
1) Glycine + NAD+ => ADP-5-ethyl-4-methylthiazole-2-carboxylate. Reaction R12026.
2) ADP-5-ethyl-4-methylthiazole-2-carboxylate => 2-(2-Carboxy-4-methylthiazol-5-yl)ethyl phosphate. Reaction R10711.
3) New starting compound: Aminoimidazole ribotide => 4-Amino-2-methyl-5-(phosphooxymethyl)pyrimidine. Aminoimidazole ribotide + S-Adenosyl-L-methionine <=> 4-Amino-2-methyl-5-(phosphooxymethyl)pyrimidine + 5'-Deoxyadenosine + L-Methionine + Formate + CO (R03472, EC 4.1.99.17). Catalysed by phosphomethylpyrimidine synthase: C0Z10_00520.
4) 4-Amino-2-methyl-5-(phosphooxymethyl)pyrimidine => 4-Amino-5-hydroxymethyl-2-methylpyrimidine diphosphate. ATP + 4-Amino-2-methyl-5-(phosphooxymethyl)pyrimidine <=> ADP + 4-Amino-5-hydroxymethyl-2-methylpyrimidine diphosphate (R04509, EC 2.7.4.7). Catalysed by hydroxymethylpyrimidine/phosphomethylpyrimidine kinase: thiD (C0Z10_12785).
5) 4-Amino-5-hydroxymethyl-2-methylpyrimidine diphosphate + 2-(2-Carboxy-4-methylthiazol-5-yl)ethyl phosphate => Thiamin monophosphate. 4-Amino-5-hydroxymethyl-2-methylpyrimidine diphosphate + 2-(2-Carboxy-4-methylthiazol-5-yl)ethyl phosphate <=> Thiamin monophosphate + Diphosphate + CO2 (R10712, EC 2.5.1.3). Catalysed by thiamine-phosphate pyrophosphorylase: thiE (C0Z10_08050), C0Z10_12770.
6) Thiamin monophosphate => Thiamin diphosphate. ATP + Thiamin monophosphate <=> ADP + Thiamin diphosphate (R00617, EC 2.7.4.16). Catalysed by thiamine-monophosphate kinase: C0Z10_05275.

Further reactions
  Malonyl-[acp] methyl ester => 3-Ketoglutaryl-[acp] methyl ester. Malonyl-[acp] methyl ester + Malonyl-[acyl-carrier protein] <=> 3-Ketoglutaryl-[acp] methyl ester + CO2 + Acyl-carrier protein (R10115, EC 2.3.1.179). Catalysed by 3-oxoacyl-[acyl-carrier-protein] synthase II: C0Z10_07355.
  Glutaryl-[acp] methyl ester => 3-Ketopimeloyl-[acp] methyl ester. Glutaryl-[acp] methyl ester + Malonyl-[acyl-carrier protein] <=> 3-Ketopimeloyl-[acp] methyl ester + CO2 + Acyl-carrier protein (R10119, EC 2.3.1.179). Catalysed by 3-oxoacyl-[acyl-carrier-protein] synthase II: C0Z10_07355.
  2-Methoxy-6-all-trans-polyprenyl-1,4-benzoquinol => 5-Methoxy-2-methyl-3-(all-trans-polyprenyl)benzene-1,4-diol. S-Adenosyl-L-methionine + 2-Methoxy-6-all-trans-polyprenyl-1,4-benzoquinol <=> S-Adenosyl-L-homocysteine + 5-Methoxy-2-methyl-3-(all-trans-polyprenyl)benzene-1,4-diol (R09737, EC 2.1.1.201). Catalysed by demethylmenaquinone methyltransferase / 2-methoxy-6-polyprenyl-1,4-benzoquinol methylase: C0Z10_02730.
  D-Fructose 6-phosphate => D-Mannose 6-phosphate. D-Mannose 6-phosphate <=> D-Fructose 6-phosphate (R00772, EC 5.3.1.8). Catalysed by mannose-6-phosphate isomerase: manA (C0Z10_00040), manA (C0Z10_00475).
  D-Glucose 1-phosphate => UDP-glucose. UTP + D-Glucose 1-phosphate <=> Diphosphate + UDP-glucose (R00289, EC 2.7.7.9). Catalysed by UTP--glucose-1-phosphate uridylyltransferase: C0Z10_10020.
  UDP-glucose => UDP-glucuronate. UDP-glucose + H2O + 2 NAD+ <=> UDP-glucuronate + 2 NADH + 2 H+ (R00286, EC 1.1.1.22). Catalysed by UDPglucose 6-dehydrogenase: C0Z10_09290.
  2-Oxo-3-hydroxy-4-phosphobutanoate <=> O-Phospho-4-hydroxy-L-threonine. O-Phospho-4-hydroxy-L-threonine + 2-Oxoglutarate <=> 2-Oxo-3-hydroxy-4-phosphobutanoate + L-Glutamate (R05085, EC 2.6.1.52). Catalysed by phosphoserine aminotransferase: C0Z10_10100.
  2-Dehydropantoate => (R)-Pantoate. (R)-Pantoate + NADP+ <=> 2-Dehydropantoate + NADPH + H+ (R02472, EC 1.1.1.169). Catalysed by 2-dehydropantoate 2-reductase: C0Z10_00595, C0Z10_07335.
  Dethiobiotin => Biotin. Dethiobiotin + Sulfur donor + 2 S-Adenosyl-L-methionine + 2 e- + 2 H+ <=> Biotin + 2 L-Methionine + 2 5'-Deoxyadenosine (R01078, EC 2.8.1.6). Catalysed by biotin synthase: C0Z10_09605.
  L-Valine <=> 3-Methyl-2-oxobutanoic acid. L-Valine + 2-Oxoglutarate <=> 3-Methyl-2-oxobutanoic acid + L-Glutamate (R01214, EC 2.6.1.42). Catalysed by branched-chain amino acid aminotransferase: C0Z10_05210.
  Adenylated molybdopterin => Molybdoenzyme molybdenum cofactor. Adenylated molybdopterin + Molybdate <=> Molybdoenzyme molybdenum cofactor + AMP + H2O (R09735, EC 2.10.1.1). Catalysed by molybdopterin molybdotransferase: C0Z10_09990.
  Fe-coproporphyrin III => Heme. Fe-coproporphyrin III + 2 S-Adenosyl-L-methionine <=> Heme + 2 CO2 + 2 5'-Deoxyadenosine + 2 L-Methionine (R12002, EC 1.3.98.6). Catalysed by AdoMet-dependent heme synthase: C0Z10_01025.
  D-Ribose 5-phosphate + D-Glyceraldehyde 3-phosphate + L-Glutamine => Pyridoxal phosphate. D-Ribose 5-phosphate + D-Glyceraldehyde 3-phosphate + L-Glutamine <=> Pyridoxal phosphate + L-Glutamate + 3 H2O + Orthophosphate (R10089, EC 4.3.3.6). Catalysed by pyridoxal 5'-phosphate synthase pdxS subunit: C0Z10_07430; pyridoxal 5'-phosphate synthase pdxT subunit: C0Z10_07425.
  Chorismate => 4-Amino-4-deoxychorismate. Chorismate + L-Glutamine <=> 4-Amino-4-deoxychorismate + L-Glutamate (R01716, EC 2.6.1.85). Catalysed by para-aminobenzoate synthetase component II: C0Z10_11570.
  4-Amino-4-deoxychorismate => 4-Aminobenzoate. 4-Amino-4-deoxychorismate <=> 4-Aminobenzoate + Pyruvate (R05553, EC 4.1.3.38). Catalysed by 4-amino-4-deoxychorismate lyase: C0Z10_01815.
  Heme => Heme O. Heme + H2O + trans,trans-Farnesyl diphosphate <=> Heme O + Diphosphate (R07411, EC 2.5.1.141). Catalysed by heme o synthase: C0Z10_04420.
  Heme O => Heme A. Heme O + H2O + 2 Acceptor <=> Heme A + 2 Reduced acceptor (R07412, EC 1.17.99.9). Catalysed by heme a synthase: C0Z10_04430, C0Z10_08980.
  GTP => 7,8-Dihydroneopterin 3'-triphosphate. GTP + H2O <=> 7,8-Dihydroneopterin 3'-triphosphate + Formate (R00424, EC 3.5.4.16). Catalysed by GTP cyclohydrolase IA: folE (C0Z10_01925).
  4-Methyl-5-(2-phosphooxyethyl)thiazole + 4-Amino-5-hydroxymethyl-2-methylpyrimidine diphosphate => Thiamin monophosphate. 4-Amino-5-hydroxymethyl-2-methylpyrimidine diphosphate + 4-Methyl-5-(2-phosphooxyethyl)thiazole <=> Diphosphate + Thiamin monophosphate (R03223, EC 2.5.1.3). Catalysed by thiamine-phosphate pyrophosphorylase: thiE, C0Z10_12770.
  NAD+ => NADP+. ATP + NAD+ <=> ADP + NADP+ (R00104, EC 2.7.1.23). Catalysed by NAD+ kinase: C0Z10_05090.
  Dihydrofolate <=> Folate. Dihydrofolate + NAD+ <=> Folate + NADH + H+ (R02235, EC 1.5.1.3). Catalysed by dihydrofolate reductase: C0Z10_03910.
  Folate => Tetrahydrofolate. Tetrahydrofolate + 2 NAD+ <=> Folate + 2 NADH + 2 H+ (R00937, EC 1.5.1.3). Catalysed by dihydrofolate reductase: C0Z10_03910.
  Tetrahydrofolate <=> THF-L-glutamate. ATP + Tetrahydrofolate + L-Glutamate <=> ADP + Orthophosphate + THF-L-glutamate (R00942, EC 6.3.2.17). Catalysed by dihydrofolate synthase / folylpolyglutamate synthase: C0Z10_08260.
  Folate => Tetrahydrofolate. Tetrahydrofolate + 2 NADP+ <=> Folate + 2 NADPH + 2 H+ (R00940, EC 1.5.1.3). Catalysed by dihydrofolate reductase: C0Z10_03910.
  Dihydrofolate <=> Folate. Dihydrofolate + NADP+ <=> Folate + NADPH + H+ (R02236, EC 1.5.1.3). Catalysed by dihydrofolate reductase: C0Z10_03910.
  4-Amino-5-hydroxymethyl-2-methylpyrimidine => 4-Amino-2-methyl-5-(phosphooxymethyl)pyrimidine. ATP + 4-Amino-5-hydroxymethyl-2-methylpyrimidine <=> ADP + 4-Amino-2-methyl-5-(phosphooxymethyl)pyrimidine (R03471, EC 2.7.1.49). Catalysed by hydroxymethylpyrimidine/phosphomethylpyrimidine kinase: thiD.
  5-(2-Hydroxyethyl)-4-methylthiazole => 4-Methyl-5-(2-phosphooxyethyl)thiazole. ATP + 5-(2-Hydroxyethyl)-4-methylthiazole <=> ADP + 4-Methyl-5-(2-phosphooxyethyl)thiazole (R04448, EC 2.7.1.50). Catalysed by hydroxyethylthiazole kinase: C0Z10_08045, C0Z10_12775.
  Enzyme N6-(dihydrolipoyl)lysine <=> Enzyme N6-(lipoyl)lysine. Enzyme N6-(dihydrolipoyl)lysine + NAD+ <=> Enzyme N6-(lipoyl)lysine + NADH + H+ (R07618, EC 1.8.1.4). Catalysed by dihydrolipoyl dehydrogenase: lpdA (C0Z10_06070).
  Pyridoxal <=> Pyridoxal phosphate. ATP + Pyridoxal <=> ADP + Pyridoxal phosphate (R00174, EC 2.7.1.35). Catalysed by pyridoxine kinase: C0Z10_03710, C0Z10_06080.
  L-Methionine => S-Adenosyl-L-methionine. Orthophosphate + Diphosphate + S-Adenosyl-L-methionine <=> ATP + L-Methionine + H2O (R00177, EC 2.5.1.6). Catalysed by S-adenosylmethionine synthetase: C0Z10_06530.
  Nicotinamide => Nicotinate. Nicotinamide + H2O <=> Nicotinate + Ammonia (R01268, EC 3.5.1.19). Catalysed by nicotinamidase/pyrazinamidase: C0Z10_09360.
  Nicotinate => Nicotinate D-ribonucleotide. Nicotinate D-ribonucleotide + Diphosphate + ADP + Orthophosphate <=> Nicotinate + 5-Phospho-alpha-D-ribose 1-diphosphate + ATP + H2O + H+ (R01724, EC 6.3.4.21). Catalysed by nicotinate phosphoribosyltransferase: C0Z10_03860.
  Cob(I)alamin => Cobamide coenzyme. ATP + Cob(I)alamin <=> Triphosphate + Cobamide coenzyme (R01492, EC 2.5.1.17). Catalysed by cob(I)alamin adenosyltransferase: C0Z10_01400, C0Z10_05865; cob(I)alamin adenosyltransferase: cobO.
  Pyridoxine <=> Pyridoxine phosphate. ATP + Pyridoxine <=> ADP + Pyridoxine phosphate (R01909, EC 2.7.1.35). Catalysed by pyridoxine kinase: C0Z10_03710, C0Z10_06080.
  L-Cysteine => [Enzyme]-S-sulfanylcysteine. [Enzyme]-cysteine + L-Cysteine <=> [Enzyme]-S-sulfanylcysteine + L-Alanine (R07460, EC 2.8.1.7). Catalysed by cysteine desulfurase: C0Z10_06905.
  Octanoic acid => [Lipoyl-carrier protein E2]-N6-octanoyl-L-lysine. ATP + Octanoic acid + Lipoyl-carrier protein E2 <=> [Lipoyl-carrier protein E2]-N6-octanoyl-L-lysine + AMP + Diphosphate (R12429, EC 6.3.1.20). Catalysed by lipoate---protein ligase: C0Z10_00320.
  7,8-Dihydrobiopterin => Tetrahydrobiopterin. Tetrahydrobiopterin + NADP+ <=> 7,8-Dihydrobiopterin + NADPH + H+ (R11765, EC 1.5.1.3). Catalysed by dihydrofolate reductase: C0Z10_03910.
  THF-polyglutamate <=> THF-polyglutamate. ATP + THF-polyglutamate(n) + L-Glutamate <=> ADP + Orthophosphate + THF-polyglutamate(n+1) (R04241, EC 6.3.2.17). Catalysed by dihydrofolate synthase / folylpolyglutamate synthase: C0Z10_08260.

Modules complete in this genome
  Adenine ribonucleotide biosynthesis, IMP => ADP,ATP (M00049)
  Pyrimidine ribonucleotide biosynthesis, UMP => UDP/UTP,CDP/CTP (M00052)
  C1-unit interconversion, prokaryotes (M00140)
  NAD biosynthesis, aspartate => quinolinate => NAD (M00115)
  Coenzyme A biosynthesis, pantothenate => CoA (M00120)
  Lipoic acid biosynthesis, plants and bacteria, octanoyl-ACP => dihydrolipoyl-E2/H (M00881)
  Pyridoxal phosphate biosynthesis, R5P + glyceraldehyde-3P + glutamine => pyridoxal-P (M00916)
